Oxidative Phosphorylation in an organism or community that the file does not name
Subsystem of NT5032 (franciscozorrilla/melanie_screen_GEMs), a genome-scale metabolic model of an organism or community that the file does not name. It holds 20 reactions and 12 genes.
The model file names no subsystems; reactions are grouped by the subsystem or pathway that their identifiers have in BiGG, VMH, KEGG or MetaCyc, so a group may be only a fragment of its pathway.

- ATP [cytosol] + H2O [cytosol] + Calcium [extracellular space] => ADP [cytosol] + Calcium [cytosol] + H+ [cytosol] + Phosphate [cytosol]. Calcium transport via ABC system (EC 3.6.3.8), encoded by NZ_CP075979_1_1362.
- 2.5 H+ [cytosol] + 0.5 O2 [cytosol] + Ubiquinol-8 [cytosol] => H2O [cytosol] + Ubiquinone-8 [cytosol] + 2.5 H+ [extracellular space]. Cytochrome oxidase bo3 (ubiquinol-8: 2.5 protons), no gene assigned.
- 4 H+ [cytosol] + 0.5 O2 [cytosol] + Ubiquinol-8 [cytosol] => H2O [cytosol] + Ubiquinone-8 [cytosol] + 4 H+ [periplasm]. Cytochrome oxidase bo3 (ubiquinol-8: 4 protons) (periplasm), no gene assigned.
- L-Lactate + Ubiquinone-8 => Pyruvate + Ubiquinol-8 in the cytosol. L-Lactate dehydrogenase (ubiquinone) (EC 1.1.2.3), encoded by NZ_CP075979_1_2056.
- H+ + Nicotinamide adenine dinucleotide - reduced + Ubiquinone-8 => Nicotinamide adenine dinucleotide + Ubiquinol-8 in the cytosol. NADH dehydrogenase (ubiquinone-8 ), encoded by NZ_CP075979_1_939.
- 5 H+ + 3 Nicotinamide adenine dinucleotide - reduced + Nitrite => 2 H2O + 3 Nicotinamide adenine dinucleotide + Ammonium in the cytosol. Nitrite Reductase (NADH) (EC 1.7.1.4), encoded by NZ_CP075979_1_457.
- H+ + Nicotinamide adenine dinucleotide phosphate - reduced + Oxidized thioredoxin => Nicotinamide adenine dinucleotide phosphate + Reduced thioredoxin in the cytosol. Thioredoxin reductase (NADPH) (EC 1.8.1.9), encoded by NZ_CP075979_1_2536 or NZ_CP075979_1_2537 or NZ_CP075979_1_2619 or NZ_CP075979_1_751 or NZ_CP075979_1_753 or NZ_CP075979_1_804.
- Ubiquinol-8 [cytosol] + Trithionate [extracellular space] => 4 H+ [cytosol] + Ubiquinone-8 [cytosol] + Sulfite [extracellular space] + Thiosulfate [extracellular space]. Trithionate Reductase, no gene assigned.
- 2 H+ [cytosol] + Plastoquinol [periplasm] + 2 Ferricytochrome c6 [periplasm] => 4 H+ [periplasm] + Plastoquinone [periplasm] + 2 Ferrocytochrome c6 [periplasm]. Cytochrome b6/f complex periplasm, encoded by NZ_CP075979_1_784.
- 4 H+ [cytosol] + 0.5 O2 [periplasm] + 2 Ferrocytochrome c6 [periplasm] => 2 H+ [periplasm] + H2O [periplasm] + 2 Ferricytochrome c6 [periplasm]. Cytochrome c oxidase, synechocystis (2 protons), no gene assigned.
- 4 H+ [cytosol] + Nicotinamide adenine dinucleotide - reduced [cytosol] + Plastoquinone [periplasm] => Nicotinamide adenine dinucleotide [cytosol] + 3 H+ [periplasm] + Plastoquinol [periplasm]. NAD(P)H dehydrogenase (plastoquinone-8 & 3 protons) (periplasm), no gene assigned.
- 2 H+ [cytosol] + Menaquinol 8 [cytosol] + 0.5 O2 [cytosol] => H2O [cytosol] + Menaquinone 8 [cytosol] + 2 H+ [periplasm]. Cytochrome oxidase bd (menaquinol-8: 2 protons) (periplasm), encoded by NZ_CP075979_1_251.
- L-Lactate + Menaquinone 8 => Menaquinol 8 + Pyruvate in the cytosol. L-Lactate dehydrogenase (menaquinone) (EC 1.1.2.3), encoded by NZ_CP075979_1_2056.
- H+ + Menaquinone 8 + Nicotinamide adenine dinucleotide - reduced => Menaquinol 8 + Nicotinamide adenine dinucleotide in the cytosol. NADH dehydrogenase (menaquinone-8 & 0 protons), encoded by NZ_CP075979_1_939.
- 3 H+ [cytosol] + Menaquinone 8 [cytosol] + Nicotinamide adenine dinucleotide - reduced [cytosol] => Menaquinol 8 [cytosol] + Nicotinamide adenine dinucleotide [cytosol] + 2 H+ [extracellular space]. NADH dehydrogenase (menaquinone-8 & 2 protons) (EC 1.6.5.3), encoded by NZ_CP075979_1_939.
- 2-Demethylmenaquinol 8 [cytosol] + Dimethyl sulfoxide [extracellular space] => 2-Demethylmenaquinone 8 [cytosol] + Dimethyl sulfide [extracellular space] + H2O [extracellular space]. Dimethyl sulfoxide reductase (Demethylmenaquinol 8), no gene assigned.
- 2-Demethylmenaquinone 8 [cytosol] + 3.8 H+ [cytosol] + Nicotinamide adenine dinucleotide - reduced [cytosol] => 2-Demethylmenaquinol 8 [cytosol] + Nicotinamide adenine dinucleotide [cytosol] + 2.8 H+ [extracellular space]. NADH dehydrogenase (demethylmenaquinone-8 & 2.8 protons) (EC 1.6.5.3), encoded by NZ_CP075979_1_939.
- 2-Demethylmenaquinol 8 [cytosol] + Tetrathionate [periplasm] => 2-Demethylmenaquinone 8 [cytosol] + 2 H+ [periplasm] + 2 Thiosulfate [periplasm]. Tetrathionate Dehydrogenase Demethylmenaquinol 8 periplasm, no gene assigned.
- 2-Demethylmenaquinone 8 + H+ + Nicotinamide adenine dinucleotide - reduced => 2-Demethylmenaquinol 8 + Nicotinamide adenine dinucleotide in the cytosol. NADH dehydrogenase (demethylmenaquinone-8 & 0 protons), encoded by NZ_CP075979_1_939.
- 2-Demethylmenaquinol 8 [cytosol] + H+ [extracellular space] + Trimethylamine N-oxide [extracellular space] => 2-Demethylmenaquinone 8 [cytosol] + H2O [extracellular space] + Trimethylamine [extracellular space]. Trimethylamine N-oxide reductase (demethylmenaquinol 8), no gene assigned.

Genes: NZ_CP075979_1_1362, NZ_CP075979_1_784, NZ_CP075979_1_251, NZ_CP075979_1_2056, NZ_CP075979_1_939, NZ_CP075979_1_457, NZ_CP075979_1_2536, NZ_CP075979_1_2537, NZ_CP075979_1_2619, NZ_CP075979_1_751, NZ_CP075979_1_753, NZ_CP075979_1_804